bacterial bioluminescence in an organism or community that the file does not name
Subsystem of Coprosoma_intestinipullorum_corn_gapFilled_adapted (ParkinsonLab/Chicken_microbiome), a genome-scale metabolic model of an organism or community that the file does not name. It holds 6 reactions and 1 gene.

1. Dodecanoyl-[acyl-carrier-protein] hydrolase (rxn06556_c0), EC 3.1.2.21
   H2O + Dodecanoyl-ACP -> H+ + ACP + ddca  (cytosol)
   Genes: k141_215_4147_1925

2. fatty-acyl-ACP hydrolase (rxn08433_c0), EC 3.1.2.14
   H2O + Decanoyl-ACP -> H+ + ACP + Decanoate  (cytosol)

3. fatty-acyl-ACP hydrolase (rxn08434_c0), EC 3.1.2.14
   H2O + Myristoyl-ACP -> H+ + ACP + Myristic acid  (cytosol)

4. fatty-acyl-ACP hydrolase (rxn08438_c0), EC 3.1.2.14
   H2O + Octanoyl-ACP -> H+ + ACP + octanoate  (cytosol)

5. fatty-acyl-ACP hydrolase (rxn09456_c0), EC 3.1.2.14
   H2O + Octadecanoyl-ACP -> H+ + ACP + ocdca  (cytosol)

6. RXN-9548 (rxn34724_c0), EC 3.1.2.14
   H2O + Stearoyl-[acyl-carrier protein] -> H+ + ACP + ocdca  (cytosol)